Vitamin B6 metabolism in Staphylococcus aureus subsp. aureus T0131
Subsystem of 1006543.3 (emmamglass/PATHGENN), a genome-scale metabolic model of Staphylococcus aureus subsp. aureus T0131. It holds 7 reactions and 8 genes.
The model file names no subsystems; reactions are grouped by the subsystem or pathway that their identifiers have in BiGG, VMH, KEGG or MetaCyc, so a group may be only a fragment of its pathway.
The model names genes by KEGG entries, such as sam:MW1216. These are probably homologs, not this organism's own genes.

1. O-Phospho-4-hydroxy-L-threonine phospho-lyase (adding water) (rxn03446_c), EC 4.2.3.1
   4-(Phosphonooxy)-threonine + H2O → 4-Hydroxy-L-threonine + Phosphate  (cytosol)
   Genes: sam:MW1216 or cfm:BJL90_20215

2. 2.7.1.35 (Plastidal) (rxn38692_c), EC 2.7.1.-
   Pyridoxol + ATP ⇌ Pyridoxine phosphate + ADP + H+  (cytosol)
   Genes: sut:SAT0131_00640 or rsk:RSKD131_0231

3. 2.7.1.35 (Plastidal) (rxn38694_c)
   PM + ATP ⇌ Pyridoxamine phosphate + ADP + H+  (cytosol)
   Genes: sut:SAT0131_00640 or rsk:RSKD131_0231

4. NAD-dependent threonine 4-phosphate dehydrogenase (rxn03951_c), EC 1.1.1.262
   NAD + 4-(Phosphonooxy)-threonine ⇌ 2-Amino-3-oxo-4-phosphonooxybutyrate + NADH + H+  (cytosol)
   Genes: rhj:HZY79_12550

5. rxn05116 (rxn05116_c)
   H+ + 2-Amino-3-oxo-4-phosphonooxybutyrate → 3-Amino-2-oxopropyl phosphate + CO2  (cytosol)
   Genes: rhj:HZY79_12550

6. PYRIDOXINE-4-DEHYDROGENASE-RXN (rxn38275_c), EC 1.1.1.65
   NADP + Pyridoxol ⇌ NADPH + H+ + Pyridoxal  (cytosol)
   Genes: eda:GWR55_17120 or pcay:FRD00_18030 or lcy:LC20004_06985

7. Rxnbwi-11.D (rxn38691_c), EC 2.7.1.35
   Pyridoxal + ATP ⇌ Pyridoxal phosphate + ADP + H+  (cytosol)
   Genes: sut:SAT0131_00640 or rsk:RSKD131_0231

Genes: sam:MW1216, cfm:BJL90_20215, sut:SAT0131_00640, rsk:RSKD131_0231, rhj:HZY79_12550, eda:GWR55_17120, pcay:FRD00_18030, lcy:LC20004_06985